# Cardiolipin Biosynthesis CL(14:1(11Z)/14:1(9Z)/16:1(11Z)/22:1(9Z)) (PW009597)

Organism: Saccharomyces cerevisiae S288C
Source: YMDB

## Reactions of these enzymes among the pathway's metabolites
1. PA(14:1(11Z)/14:1(9Z)) + Hydrogen Ion + Cytidine triphosphate => Pyrophosphate + CDP-DG(14:1(11Z)/14:1(9Z)); enzyme: Phosphatidate cytidylyltransferase (CDS1), Phosphatidate cytidylyltransferase, mitochondrial (TAM41)
2. CDP-DG(14:1(11Z)/14:1(9Z)) + Glycerol 3-phosphate => PGP(16:0/16:0) + Hydrogen Ion + Cytidine monophosphate; enzyme: CDP-diacylglycerol--glycerol-3-phosphate 3-phosphatidyltransferase (PGS1)
3. PGP(16:0/16:0) + water => phosphate + PG(16:0/16:0); enzyme: Phosphatidylglycerophosphatase GEP4, mitochondrial (GEP4)
4. PG(16:0/16:0) + CDP-DG(16:1(11Z)/22:1(9Z)) => Cytidine monophosphate + Hydrogen Ion + CL(14:1(11Z)/14:1(9Z)/16:1(11Z)/22:1(9Z)); enzyme: Cardiolipin synthase (CRD1)
5. CL(14:1(11Z)/14:1(9Z)/16:1(11Z)/22:1(9Z)) => 1-MLCL(0:0/16:0/16:0/16:0); enzyme: Cld1p (N1P9W4)
6. 2-MLCL(16:0/16:0/16:0/0:0) => CL(14:1(11Z)/14:1(9Z)/16:1(11Z)/22:1(9Z)); enzyme: Taz1p (N1NWI7)

## Proteins
Probable 1-acyl-sn-glycerol-3-phosphate acyltransferase (SLC1, YDL052C, P33333); Glycerol-3-phosphate O-acyltransferase 1 (GPT1, YBL011W, P32784); Glycerol-3-phosphate O-acyltransferase 2 (GPT2, YKR067W, P36148); Lysophospholipid acyltransferase (ALE1, YOR175C, Q08548); CDP-diacylglycerol--glycerol-3-phosphate 3-phosphatidyltransferase (PGS1, YCL004W, P25578); Phosphatidate cytidylyltransferase (CDS1, YBR029C, P38221); Cardiolipin synthase (CRD1, YDL142C, Q07560); Lipase 5 (TGL5, YOR081C, Q12043); Lipase 4 (TGL4, YKR089C, P36165); Phosphatidylglycerophosphatase GEP4, mitochondrial (GEP4, YHR100C, P38812); Taz1p (N1NWI7); Cld1p (N1P9W4); Mitochondrial distribution and morphology protein 35 (MDM35, YKL053C-A, O60200); Mitochondrial distribution and morphology protein 10 (MDM10, YAL010C, P18409); Maintenance of mitochondrial morphology protein 1 (MMM1, YLL006W, P41800); Mitochondrial distribution and morphology protein 34 (MDM34, YGL219C, P53083); Phosphatidate cytidylyltransferase, mitochondrial (TAM41, YGR046W, P53230); Protein UPS1, mitochondrial (UPS1, YLR193C, Q05776); Lysophosphatidic acid:oleoyl-CoA acyltransferase 1 (LOA1, YPR139C, Q06508); Mitochondrial distribution and morphology protein 12 (MDM12, YOL009C, Q92328)

## Metabolites
Coenzyme A; Glycerol 3-phosphate; Pyrophosphate; LPA(16:0/0:0); Cytidine triphosphate; Palmityl-CoA; Dihydroxyacetone phosphate; Cytidine monophosphate; NADPH; NADP; hexadec-2-enoyl-CoA; palmitoyl-CoA; hydron; water; phosphate; PA(16:0/16:1(9Z)); CL(14:1(11Z)/14:1(9Z)/16:1(11Z)/22:1(9Z)); 1-MLCL(0:0/16:0/16:0/16:0); 2-MLCL(16:0/16:0/16:0/0:0); CDP-DG(14:1(11Z)/14:1(9Z)); CDP-DG(16:1(11Z)/22:1(9Z)); PA(14:1(11Z)/14:1(9Z)); PGP(16:0/16:0); PG(16:0/16:0); Glycerone phosphate